Path2Models BMID000000142839: Biosynthesis of vancomycin group antibiotics
Organism: Bacillus amyloliquefaciens Y2
1 reaction and 1 gene.
The model assigns no subsystems; reactions are grouped by the KEGG pathway of their KEGG reaction, so a group may be only a fragment of its pathway. Arrows are two-way because the pipeline did not curate directions.

- H2O + dTDP-4-dehydro-6-deoxy-alpha-D-glucose <=> dTDP-alpha-D-glucose in the intracellular. dTDPglucose 4,6-hydro-lyase (EC 4.2.1.46), encoded by MUS_4168.